Pathway: Ubiquinone and other terpenoid-quinone biosynthesis - Brucella abortus bv. 6 870
KEGG pathway babr00130
Organism: Brucella abortus bv. 6 870 (Prokaryotes > Bacteria > Alphaproteobacteria > Brucella)
The steps and any description are KEGG's general ones. This genome's genes are matched to them by orthology.
Class: Metabolism > Metabolism of cofactors and vitamins

## Ubiquinone biosynthesis, O2-independent, prokaryotes, chorismate (+ polyprenyl-PP) => ubiquinol (module M00989, partly present)
Step 1: Chorismate <=> 4-Hydroxybenzoate. Reaction R01302. No gene is listed for this step.
Step 2: 4-Hydroxybenzoate + all-trans-Polyprenyl diphosphate => 4-Hydroxy-3-polyprenylbenzoate. all-trans-Polyprenyl diphosphate + 4-Hydroxybenzoate <=> 4-Hydroxy-3-polyprenylbenzoate + Diphosphate (R05000, EC 2.5.1.39). Catalysed by 4-hydroxybenzoate polyprenyltransferase: ubiA (DO74_1435).
Step 3: 4-Hydroxy-3-polyprenylbenzoate => 2-Polyprenylphenol. 2-Polyprenylphenol + CO2 <=> 4-Hydroxy-3-polyprenylbenzoate (R04985, EC 4.1.1.98). Catalysed by 4-hydroxy-3-polyprenylbenzoate decarboxylase: ubiD (DO74_2173); flavin prenyltransferase: DO74_2172.
Step 4: 2-Polyprenylphenol => 2-Polyprenyl-6-hydroxyphenol. 2-Polyprenylphenol + Prephenate + Acceptor <=> 2-Polyprenyl-6-hydroxyphenol + Phenylpyruvate + CO2 + Reduced acceptor (R13439, EC 1.97.1.15). Catalysed by 2-(all-trans-polyprenyl)phenol 6-hydroxylase (prephenate) UbiU: DO74_2176; 2-(all-trans-polyprenyl)phenol 6-hydroxylase (prephenate) UbiV: DO74_2177.
Step 5: 2-Polyprenyl-6-hydroxyphenol => 2-Polyprenyl-6-methoxyphenol. 2-Polyprenyl-6-hydroxyphenol + S-Adenosyl-L-methionine <=> 2-Polyprenyl-6-methoxyphenol + S-Adenosyl-L-homocysteine (R08769, EC 2.1.1.222). Catalysed by 2-polyprenyl-6-hydroxyphenyl methylase / 3-demethylubiquinone-9 3-methyltransferase: ubiG (DO74_69).
Step 6: 2-Polyprenyl-6-methoxyphenol => 2-Methoxy-6-all-trans-polyprenyl-1,4-benzoquinol. 2-Polyprenyl-6-methoxyphenol + Prephenate + Acceptor <=> 2-Methoxy-6-all-trans-polyprenyl-1,4-benzoquinol + Phenylpyruvate + CO2 + Reduced acceptor (R13440, EC 1.97.1.15). Catalysed by 2-(all-trans-polyprenyl)phenol 6-hydroxylase (prephenate) UbiU: DO74_2176; 2-(all-trans-polyprenyl)phenol 6-hydroxylase (prephenate) UbiV: DO74_2177.
Step 7: 2-Methoxy-6-all-trans-polyprenyl-1,4-benzoquinol => 5-Methoxy-2-methyl-3-(all-trans-polyprenyl)benzene-1,4-diol. S-Adenosyl-L-methionine + 2-Methoxy-6-all-trans-polyprenyl-1,4-benzoquinol <=> S-Adenosyl-L-homocysteine + 5-Methoxy-2-methyl-3-(all-trans-polyprenyl)benzene-1,4-diol (R09737, EC 2.1.1.201). Catalysed by demethylmenaquinone methyltransferase / 2-methoxy-6-polyprenyl-1,4-benzoquinol methylase: DO74_2585.
Step 8: 5-Methoxy-2-methyl-3-(all-trans-polyprenyl)benzene-1,4-diol => 3-Demethylubiquinol. 5-Methoxy-2-methyl-3-(all-trans-polyprenyl)benzene-1,4-diol + Prephenate + Acceptor <=> 3-Demethylubiquinol + Phenylpyruvate + CO2 + Reduced acceptor (R13441, EC 1.97.1.15). Catalysed by 2-(all-trans-polyprenyl)phenol 6-hydroxylase (prephenate) UbiU: DO74_2176; 2-(all-trans-polyprenyl)phenol 6-hydroxylase (prephenate) UbiV: DO74_2177.
Step 9: 3-Demethylubiquinol => Ubiquinol. S-Adenosyl-L-methionine + 3-Demethylubiquinol <=> S-Adenosyl-L-homocysteine + Ubiquinol (R12657, EC 2.1.1.64). Catalysed by 2-polyprenyl-6-hydroxyphenyl methylase / 3-demethylubiquinone-9 3-methyltransferase: ubiG.

## Further reactions
  Chorismate <=> Isochorismate (R01717, EC 5.4.4.2). Catalysed by isochorismate synthase: entC (DO74_2426).
  Demethylmenaquinol => Menaquinol. Demethylmenaquinol + S-Adenosyl-L-methionine <=> Menaquinol + S-Adenosyl-L-homocysteine (R09736, EC 2.1.1.163). Catalysed by demethylmenaquinone methyltransferase / 2-methoxy-6-polyprenyl-1,4-benzoquinol methylase: DO74_2585.
  2-Polyprenyl-6-methoxyphenol => 2-Methoxy-6-all-trans-polyprenyl-1,4-benzoquinol. 2-Polyprenyl-6-methoxyphenol + Oxygen <=> 2-Methoxy-6-all-trans-polyprenyl-1,4-benzoquinol + H2O (R12658, EC 1.14.13.-). Catalysed by 2-octaprenyl-6-methoxyphenol hydroxylase: DO74_3053, DO74_46.
  Phylloquinone => Phylloquinol. Phylloquinone + NADH + H+ <=> Phylloquinol + NAD+ (R03816, EC 1.6.5.2). Catalysed by NAD(P)H dehydrogenase (quinone): wrbA (DO74_837).
  Menaquinone => Menaquinol. Menaquinone + H+ + NADH <=> Menaquinol + NAD+ (R02964, EC 1.6.5.2). Catalysed by NAD(P)H dehydrogenase (quinone): wrbA.
  2-Polyprenyl-6-methoxyphenol + Oxygen <=> 2-Polyprenyl-6-methoxy-1,4-benzoquinone + H2O (R08773, EC 1.14.13.-). Catalysed by 2-octaprenyl-6-methoxyphenol hydroxylase: DO74_3053, DO74_46.
  2-Polyprenyl-6-methoxy-1,4-benzoquinone + S-Adenosyl-L-methionine <=> 2-Polyprenyl-3-methyl-6-methoxy-1,4-benzoquinone + S-Adenosyl-L-homocysteine (R08774). Catalysed by demethylmenaquinone methyltransferase / 2-methoxy-6-polyprenyl-1,4-benzoquinol methylase: DO74_2585.

## Other genes on the map
  DO74_2175: SCP-2 sterol transfer family protein [K24843]
